A KEGG organism pathway
Organism: Neisseria macacae (Prokaryotes > Bacteria > Betaproteobacteria > Neisseria)
Projected from a reference pathway through KEGG orthologs, so not all of it need apply to this organism.
Only part of this genome's gene assignments is listed here. (part 1 of 6)

Reaction sequence 1
Step 1: Acetyl-[acyl-carrier protein] + Malonyl-[acyl-carrier protein] <=> Acetoacetyl-[acp]. Acetyl-[acyl-carrier protein] + Malonyl-[acyl-carrier protein] <=> Acetoacetyl-[acp] + CO2 + Acyl-carrier protein (R04355, EC 2.3.1.179, 2.3.1.41). Catalysed by 3-oxoacyl-[acyl-carrier-protein] synthase I: MON40_08795, MON40_09365; 3-oxoacyl-[acyl-carrier-protein] synthase II: MON40_04470, fabF (MON40_12600).
Step 2: Acetoacetyl-[acp] <=> (3R)-3-Hydroxybutanoyl-[acyl-carrier protein]. (3R)-3-Hydroxybutanoyl-[acyl-carrier protein] + NADP+ <=> Acetoacetyl-[acp] + NADPH + H+ (R04533, EC 1.1.1.100). Catalysed by 3-oxoacyl-[acyl-carrier protein] reductase: fabG (MON40_04465), fabG (MON40_11255).
Step 3: (3R)-3-Hydroxybutanoyl-[acyl-carrier protein] <=> But-2-enoyl-[acyl-carrier protein]. (3R)-3-Hydroxybutanoyl-[acyl-carrier protein] <=> But-2-enoyl-[acyl-carrier protein] + H2O (R04428, EC 4.2.1.59). Catalysed by 3-hydroxyacyl-[acyl-carrier-protein] dehydratase: fabZ (MON40_00825).
Step 4: But-2-enoyl-[acyl-carrier protein] <=> Butyryl-[acp]. Butyryl-[acp] + NAD+ <=> But-2-enoyl-[acyl-carrier protein] + NADH + H+ (R04429, EC 1.3.1.9). Catalysed by enoyl-[acyl-carrier protein] reductase I: fabI (MON40_11690). Alternatively: Butyryl-[acp] + NADP+ <=> But-2-enoyl-[acyl-carrier protein] + NADPH + H+ (R04430, EC 1.3.1.10). Catalysed by enoyl-[acyl-carrier protein] reductase I: fabI.
Step 5: Butyryl-[acp] + Malonyl-[acyl-carrier protein] <=> 3-Oxohexanoyl-[acp]. Butyryl-[acp] + Malonyl-[acyl-carrier protein] <=> 3-Oxohexanoyl-[acp] + CO2 + Acyl-carrier protein (R04952, EC 2.3.1.179, 2.3.1.41). Catalysed by 3-oxoacyl-[acyl-carrier-protein] synthase I: MON40_08795, MON40_09365; 3-oxoacyl-[acyl-carrier-protein] synthase II: MON40_04470, fabF.
Step 6: 3-Oxohexanoyl-[acp] <=> (3R)-3-Hydroxyhexanoyl-[acyl-carrier protein]. (3R)-3-Hydroxyhexanoyl-[acyl-carrier protein] + NADP+ <=> 3-Oxohexanoyl-[acp] + NADPH + H+ (R04953, EC 1.1.1.100). Catalysed by 3-oxoacyl-[acyl-carrier protein] reductase: fabG.
Step 7: (3R)-3-Hydroxyhexanoyl-[acyl-carrier protein] <=> trans-Hex-2-enoyl-[acp]. (3R)-3-Hydroxyhexanoyl-[acyl-carrier protein] <=> trans-Hex-2-enoyl-[acp] + H2O (R04954, EC 4.2.1.59). Catalysed by 3-hydroxyacyl-[acyl-carrier-protein] dehydratase: fabZ.
Step 8: trans-Hex-2-enoyl-[acp] <=> Hexanoyl-[acp]. Hexanoyl-[acp] + NAD+ <=> trans-Hex-2-enoyl-[acp] + NADH + H+ (R04955, EC 1.3.1.9). Catalysed by enoyl-[acyl-carrier protein] reductase I: fabI. Alternatively: Hexanoyl-[acp] + NADP+ <=> trans-Hex-2-enoyl-[acp] + NADPH + H+ (R04956, EC 1.3.1.10). Catalysed by enoyl-[acyl-carrier protein] reductase I: fabI.
Step 9: Hexanoyl-[acp] + Malonyl-[acyl-carrier protein] <=> 3-Oxooctanoyl-[acp]. Hexanoyl-[acp] + Malonyl-[acyl-carrier protein] <=> 3-Oxooctanoyl-[acp] + CO2 + Acyl-carrier protein (R04957, EC 2.3.1.179, 2.3.1.41). Catalysed by 3-oxoacyl-[acyl-carrier-protein] synthase I: MON40_08795, MON40_09365; 3-oxoacyl-[acyl-carrier-protein] synthase II: MON40_04470, fabF.
Step 10: 3-Oxooctanoyl-[acp] <=> (3R)-3-Hydroxyoctanoyl-[acyl-carrier protein]. (3R)-3-Hydroxyoctanoyl-[acyl-carrier protein] + NADP+ <=> 3-Oxooctanoyl-[acp] + NADPH + H+ (R04536, EC 1.1.1.100). Catalysed by 3-oxoacyl-[acyl-carrier protein] reductase: fabG.
Step 11: (3R)-3-Hydroxyoctanoyl-[acyl-carrier protein] <=> trans-Oct-2-enoyl-[acp]. (3R)-3-Hydroxyoctanoyl-[acyl-carrier protein] <=> trans-Oct-2-enoyl-[acp] + H2O (R04537, EC 4.2.1.59). Catalysed by 3-hydroxyacyl-[acyl-carrier-protein] dehydratase: fabZ.
Step 12: trans-Oct-2-enoyl-[acp] <=> Octanoyl-[acp]. Octanoyl-[acp] + NAD+ <=> trans-Oct-2-enoyl-[acp] + NADH + H+ (R04958, EC 1.3.1.9). Catalysed by enoyl-[acyl-carrier protein] reductase I: fabI. Alternatively: Octanoyl-[acp] + NADP+ <=> trans-Oct-2-enoyl-[acp] + NADPH + H+ (R04959, EC 1.3.1.10). Catalysed by enoyl-[acyl-carrier protein] reductase I: fabI.
Step 13: Octanoyl-[acp] + Malonyl-[acyl-carrier protein] <=> 3-Oxodecanoyl-[acp]. Octanoyl-[acp] + Malonyl-[acyl-carrier protein] <=> 3-Oxodecanoyl-[acp] + CO2 + Acyl-carrier protein (R04960, EC 2.3.1.179, 2.3.1.41). Catalysed by 3-oxoacyl-[acyl-carrier-protein] synthase I: MON40_08795, MON40_09365; 3-oxoacyl-[acyl-carrier-protein] synthase II: MON40_04470, fabF.
Step 14: 3-Oxodecanoyl-[acp] <=> (3R)-3-Hydroxydecanoyl-[acyl-carrier protein]. (3R)-3-Hydroxydecanoyl-[acyl-carrier protein] + NADP+ <=> 3-Oxodecanoyl-[acp] + NADPH (R04534, EC 1.1.1.100). Catalysed by 3-oxoacyl-[acyl-carrier protein] reductase: fabG.
Step 15: (3R)-3-Hydroxydecanoyl-[acyl-carrier protein] <=> trans-Dec-2-enoyl-[acp]. (3R)-3-Hydroxydecanoyl-[acyl-carrier protein] <=> trans-Dec-2-enoyl-[acp] + H2O (R04535, EC 4.2.1.59). Catalysed by 3-hydroxyacyl-[acyl-carrier-protein] dehydratase: fabZ.
Step 16: trans-Dec-2-enoyl-[acp] <=> Decanoyl-[acp]. Decanoyl-[acp] + NAD+ <=> trans-Dec-2-enoyl-[acp] + NADH + H+ (R04961, EC 1.3.1.9). Catalysed by enoyl-[acyl-carrier protein] reductase I: fabI. Alternatively: Decanoyl-[acp] + NADP+ <=> trans-Dec-2-enoyl-[acp] + NADPH + H+ (R04962, EC 1.3.1.10). Catalysed by enoyl-[acyl-carrier protein] reductase I: fabI.
Step 17: Decanoyl-[acp] + Malonyl-[acyl-carrier protein] <=> 3-Oxododecanoyl-[acp]. Decanoyl-[acp] + Malonyl-[acyl-carrier protein] <=> 3-Oxododecanoyl-[acp] + CO2 + Acyl-carrier protein (R04963, EC 2.3.1.179, 2.3.1.41). Catalysed by 3-oxoacyl-[acyl-carrier-protein] synthase I: MON40_08795, MON40_09365; 3-oxoacyl-[acyl-carrier-protein] synthase II: MON40_04470, fabF.
Step 18: 3-Oxododecanoyl-[acp] <=> (3R)-3-Hydroxydodecanoyl-[acyl-carrier protein]. (3R)-3-Hydroxydodecanoyl-[acyl-carrier protein] + NADP+ <=> 3-Oxododecanoyl-[acp] + NADPH + H+ (R04964, EC 1.1.1.100). Catalysed by 3-oxoacyl-[acyl-carrier protein] reductase: fabG.
Step 19: (3R)-3-Hydroxydodecanoyl-[acyl-carrier protein] <=> trans-Dodec-2-enoyl-[acp]. (3R)-3-Hydroxydodecanoyl-[acyl-carrier protein] <=> trans-Dodec-2-enoyl-[acp] + H2O (R04965, EC 4.2.1.59). Catalysed by 3-hydroxyacyl-[acyl-carrier-protein] dehydratase: fabZ.
Step 20: trans-Dodec-2-enoyl-[acp] <=> Dodecanoyl-[acyl-carrier protein]. Dodecanoyl-[acyl-carrier protein] + NAD+ <=> trans-Dodec-2-enoyl-[acp] + NADH + H+ (R04724, EC 1.3.1.9). Catalysed by enoyl-[acyl-carrier protein] reductase I: fabI. Alternatively: Dodecanoyl-[acyl-carrier protein] + NADP+ <=> trans-Dodec-2-enoyl-[acp] + NADPH + H+ (R04725, EC 1.3.1.10). Catalysed by enoyl-[acyl-carrier protein] reductase I: fabI.
Step 21: Dodecanoyl-[acyl-carrier protein] + Malonyl-[acyl-carrier protein] <=> 3-Oxotetradecanoyl-[acp]. Dodecanoyl-[acyl-carrier protein] + Malonyl-[acyl-carrier protein] <=> 3-Oxotetradecanoyl-[acp] + CO2 + Acyl-carrier protein (R04726, EC 2.3.1.179, 2.3.1.41). Catalysed by 3-oxoacyl-[acyl-carrier-protein] synthase I: MON40_08795, MON40_09365; 3-oxoacyl-[acyl-carrier-protein] synthase II: MON40_04470, fabF.
Step 22: 3-Oxotetradecanoyl-[acp] <=> (3R)-3-Hydroxytetradecanoyl-[acyl-carrier protein]. (3R)-3-Hydroxytetradecanoyl-[acyl-carrier protein] + NADP+ <=> 3-Oxotetradecanoyl-[acp] + NADPH + H+ (R04566, EC 1.1.1.100). Catalysed by 3-oxoacyl-[acyl-carrier protein] reductase: fabG.
Step 23: (3R)-3-Hydroxytetradecanoyl-[acyl-carrier protein] <=> trans-Tetradec-2-enoyl-[acp]. (3R)-3-Hydroxytetradecanoyl-[acyl-carrier protein] <=> trans-Tetradec-2-enoyl-[acp] + H2O (R04568, EC 4.2.1.59). Catalysed by 3-hydroxyacyl-[acyl-carrier-protein] dehydratase: fabZ.
Step 24: trans-Tetradec-2-enoyl-[acp] <=> Tetradecanoyl-[acp]. Tetradecanoyl-[acp] + NAD+ <=> trans-Tetradec-2-enoyl-[acp] + NADH + H+ (R04966, EC 1.3.1.9). Catalysed by enoyl-[acyl-carrier protein] reductase I: fabI. Alternatively: Tetradecanoyl-[acp] + NADP+ <=> trans-Tetradec-2-enoyl-[acp] + NADPH + H+ (R04967, EC 1.3.1.10). Catalysed by enoyl-[acyl-carrier protein] reductase I: fabI.
Step 25: Tetradecanoyl-[acp] + Malonyl-[acyl-carrier protein] <=> 3-Oxohexadecanoyl-[acp]. Tetradecanoyl-[acp] + Malonyl-[acyl-carrier protein] <=> 3-Oxohexadecanoyl-[acp] + CO2 + Acyl-carrier protein (R04968, EC 2.3.1.179, 2.3.1.41). Catalysed by 3-oxoacyl-[acyl-carrier-protein] synthase I: MON40_08795, MON40_09365; 3-oxoacyl-[acyl-carrier-protein] synthase II: MON40_04470, fabF.
Step 26: 3-Oxohexadecanoyl-[acp] <=> (3R)-3-Hydroxypalmitoyl-[acyl-carrier protein]. (3R)-3-Hydroxypalmitoyl-[acyl-carrier protein] + NADP+ <=> 3-Oxohexadecanoyl-[acp] + NADPH + H+ (R04543, EC 1.1.1.100). Catalysed by 3-oxoacyl-[acyl-carrier protein] reductase: fabG.
Step 27: (3R)-3-Hydroxypalmitoyl-[acyl-carrier protein] <=> trans-Hexadec-2-enoyl-[acp]. (3R)-3-Hydroxypalmitoyl-[acyl-carrier protein] <=> trans-Hexadec-2-enoyl-[acp] + H2O (R04544, EC 4.2.1.59). Catalysed by 3-hydroxyacyl-[acyl-carrier-protein] dehydratase: fabZ.
Step 28: trans-Hexadec-2-enoyl-[acp] <=> Hexadecanoyl-[acp]. Hexadecanoyl-[acp] + NAD+ <=> trans-Hexadec-2-enoyl-[acp] + NADH + H+ (R04969, EC 1.3.1.9). Catalysed by enoyl-[acyl-carrier protein] reductase I: fabI. Alternatively: Hexadecanoyl-[acp] + NADP+ <=> trans-Hexadec-2-enoyl-[acp] + NADPH + H+ (R04970, EC 1.3.1.10). Catalysed by enoyl-[acyl-carrier protein] reductase I: fabI.

Reaction sequence 2
Step 1: Acetyl-CoA + Oxaloacetate <=> Citrate. Citrate + CoA <=> Acetyl-CoA + H2O + Oxaloacetate (R00351, EC 2.3.3.1, 2.3.3.5). Catalysed by citrate synthase: gltA (MON40_05045); 2-methylcitrate synthase: prpC (MON40_01900).
Step 2: Citrate <=> Isocitrate. Citrate <=> cis-Aconitate + H2O (R01325, EC 4.2.1.3). Catalysed by aconitate hydratase 2 / 2-methylisocitrate dehydratase: acnB (MON40_04265). Then: Isocitrate <=> cis-Aconitate + H2O (R01900, EC 4.2.1.3). Catalysed by aconitate hydratase 2 / 2-methylisocitrate dehydratase: acnB. Alternatively: Citrate <=> Isocitrate (R01324, EC 4.2.1.3). Catalysed by aconitate hydratase 2 / 2-methylisocitrate dehydratase: acnB.
Step 3: Isocitrate <=> 2-Oxoglutarate. Isocitrate + NADP+ <=> Oxalosuccinate + NADPH + H+ (R01899, EC 1.1.1.42). Catalysed by isocitrate dehydrogenase: MON40_09795. Then: Oxalosuccinate <=> 2-Oxoglutarate + CO2 (R00268, EC 1.1.1.42). Catalysed by isocitrate dehydrogenase: MON40_09795. Alternatively: Isocitrate + NADP+ <=> 2-Oxoglutarate + CO2 + NADPH + H+ (R00267, EC 1.1.1.42). Catalysed by isocitrate dehydrogenase: MON40_09795.
Step 4: 2-Oxoglutarate + Enzyme N6-(lipoyl)lysine => [Dihydrolipoyllysine-residue succinyltransferase] S-succinyldihydrolipoyllysine. 2-Oxoglutarate + Thiamin diphosphate <=> 3-Carboxy-1-hydroxypropyl-ThPP + CO2 (R00621, EC 1.2.4.2). Catalysed by 2-oxoglutarate dehydrogenase E1 component: MON40_05050. Then: 3-Carboxy-1-hydroxypropyl-ThPP + Enzyme N6-(lipoyl)lysine <=> [Dihydrolipoyllysine-residue succinyltransferase] S-succinyldihydrolipoyllysine + Thiamin diphosphate (R03316, EC 1.2.4.2). Catalysed by 2-oxoglutarate dehydrogenase E1 component: MON40_05050. Alternatively: 2-Oxoglutarate + Enzyme N6-(lipoyl)lysine <=> [Dihydrolipoyllysine-residue succinyltransferase] S-succinyldihydrolipoyllysine + CO2 (R01700, EC 1.2.4.2). Catalysed by 2-oxoglutarate dehydrogenase E1 component: MON40_05050.
Step 5: [Dihydrolipoyllysine-residue succinyltransferase] S-succinyldihydrolipoyllysine => Succinyl-CoA + Enzyme N6-(dihydrolipoyl)lysine. Succinyl-CoA + Enzyme N6-(dihydrolipoyl)lysine <=> CoA + [Dihydrolipoyllysine-residue succinyltransferase] S-succinyldihydrolipoyllysine (R02570, EC 2.3.1.61). Catalysed by 2-oxoglutarate dehydrogenase E2 component (dihydrolipoamide succinyltransferase): odhB (MON40_05055).
Step 6: Enzyme N6-(dihydrolipoyl)lysine <=> Enzyme N6-(lipoyl)lysine. Enzyme N6-(dihydrolipoyl)lysine + NAD+ <=> Enzyme N6-(lipoyl)lysine + NADH + H+ (R07618, EC 1.8.1.4). Catalysed by dihydrolipoyl dehydrogenase: lpdA (MON40_05065), lpdA (MON40_06345), MON40_09435.
Step 7: Succinyl-CoA <=> Succinate. ATP + Succinate + CoA <=> ADP + Orthophosphate + Succinyl-CoA (R00405, EC 6.2.1.5). Catalysed by succinyl-CoA synthetase alpha subunit: sucD (MON40_05080); succinyl-CoA synthetase beta subunit: sucC (MON40_05075).
Step 8: Succinate <=> Fumarate. Quinone + Succinate <=> Hydroquinone + Fumarate (R02164, EC 1.3.5.1). Catalysed by succinate dehydrogenase flavoprotein subunit: sdhA (MON40_05030); succinate dehydrogenase iron-sulfur subunit: MON40_05035; succinate dehydrogenase cytochrome b subunit: sdhC (MON40_05020); succinate dehydrogenase membrane anchor subunit: sdhD (MON40_05025).
Step 9: Fumarate <=> (S)-Malate. (S)-Malate <=> Fumarate + H2O (R01082, EC 4.2.1.2). Catalysed by fumarate hydratase, class I: MON40_09910; fumarate hydratase, class II: fumC (MON40_09415).
Step 10: (S)-Malate <=> Oxaloacetate. (S)-Malate + NAD+ <=> Oxaloacetate + NADH + H+ (R00342, EC 1.1.1.37). Catalysed by malate dehydrogenase: MON40_05400. Alternatively: (S)-Malate + Quinone <=> Oxaloacetate + Hydroquinone (R00361, EC 1.1.5.4). Catalysed by malate dehydrogenase (quinone): MON40_12140.

Reaction sequence 3 (genes listed for only part of it)
Step 1: GTP <=> Formamidopyrimidine nucleoside triphosphate. GTP + H2O <=> Formamidopyrimidine nucleoside triphosphate (R00428, EC 3.5.4.16). Catalysed by GTP cyclohydrolase IB: folE2 (MON40_09170).
Step 2: Formamidopyrimidine nucleoside triphosphate <=> 2,5-Diaminopyrimidine nucleoside triphosphate. Formamidopyrimidine nucleoside triphosphate + H2O <=> 2,5-Diaminopyrimidine nucleoside triphosphate + Formate (R05046, EC 3.5.4.16). Catalysed by GTP cyclohydrolase IB: folE2.
Step 3: 2,5-Diaminopyrimidine nucleoside triphosphate <=> 2,5-Diamino-6-(5'-triphosphoryl-3',4'-trihydroxy-2'-oxopentyl)-amino-4-oxopyrimidine (R05048, EC 3.5.4.16). Catalysed by GTP cyclohydrolase IB: folE2.
Step 4: 2,5-Diamino-6-(5'-triphosphoryl-3',4'-trihydroxy-2'-oxopentyl)-amino-4-oxopyrimidine <=> 7,8-Dihydroneopterin 3'-triphosphate. 7,8-Dihydroneopterin 3'-triphosphate + H2O <=> 2,5-Diamino-6-(5'-triphosphoryl-3',4'-trihydroxy-2'-oxopentyl)-amino-4-oxopyrimidine (R04639, EC 3.5.4.16). Catalysed by GTP cyclohydrolase IB: folE2.
Step 5: 7,8-Dihydroneopterin 3'-triphosphate <=> Dihydroneopterin phosphate. 7,8-Dihydroneopterin 3'-triphosphate + H2O <=> Dihydroneopterin phosphate + Diphosphate (R04638, EC 3.6.1.67). Catalysed by dihydroneopterin triphosphate diphosphatase: nudB (MON40_09890).
Step 6: Dihydroneopterin phosphate <=> 7,8-Dihydroneopterin. Reaction R04621.
Step 7: 7,8-Dihydroneopterin <=> 6-(Hydroxymethyl)-7,8-dihydropterin. 7,8-Dihydroneopterin <=> Glycolaldehyde + 6-(Hydroxymethyl)-7,8-dihydropterin (R03504, EC 4.1.2.25). Catalysed by 7,8-dihydroneopterin aldolase/epimerase/oxygenase: folB (MON40_08750).
Step 8: 6-(Hydroxymethyl)-7,8-dihydropterin <=> 6-Hydroxymethyl-7,8-dihydropterin diphosphate. ATP + 6-(Hydroxymethyl)-7,8-dihydropterin <=> AMP + 6-Hydroxymethyl-7,8-dihydropterin diphosphate (R03503, EC 2.7.6.3). Catalysed by 2-amino-4-hydroxy-6-hydroxymethyldihydropteridine diphosphokinase: folK (MON40_05490).
Step 9: From the product of step 7: 6-(Hydroxymethyl)-7,8-dihydropterin <=> Dihydropteroate. 6-(Hydroxymethyl)-7,8-dihydropterin + 4-Aminobenzoate <=> Dihydropteroate + H2O (R03066, EC 2.5.1.15). Catalysed by dihydropteroate synthase: folP (MON40_03600).
Step 10: From the product of step 8: 6-Hydroxymethyl-7,8-dihydropterin diphosphate <=> Dihydropteroate. 6-Hydroxymethyl-7,8-dihydropterin diphosphate + 4-Aminobenzoate <=> Diphosphate + Dihydropteroate (R03067, EC 2.5.1.15). Catalysed by dihydropteroate synthase: folP.
Step 11: Dihydropteroate <=> Dihydrofolate. ATP + Dihydropteroate + L-Glutamate <=> ADP + Orthophosphate + Dihydrofolate (R02237, EC 6.3.2.12, 6.3.2.17). Catalysed by dihydrofolate synthase / folylpolyglutamate synthase: folC (MON40_02020).
Step 12: Dihydrofolate <=> Tetrahydrofolate. Tetrahydrofolate + NAD+ <=> Dihydrofolate + NADH + H+ (R00936, EC 1.5.1.3). Catalysed by dihydrofolate reductase: MON40_00690. Alternatively: Tetrahydrofolate + NADP+ <=> Dihydrofolate + NADPH + H+ (R00939, EC 1.5.1.3). Catalysed by dihydrofolate reductase: MON40_00690.

Reaction sequence 4
Step 1: beta-D-Glucose 6-phosphate <=> D-Glucono-1,5-lactone 6-phosphate. beta-D-Glucose 6-phosphate + NADP+ <=> D-Glucono-1,5-lactone 6-phosphate + NADPH + H+ (R02736, EC 1.1.1.363, 1.1.1.49). Catalysed by glucose-6-phosphate 1-dehydrogenase: zwf (MON40_03005). Alternatively: beta-D-Glucose 6-phosphate + NAD+ <=> D-Glucono-1,5-lactone 6-phosphate + NADH + H+ (R10907, EC 1.1.1.363). Catalysed by glucose-6-phosphate 1-dehydrogenase: zwf.
Step 2: D-Glucono-1,5-lactone 6-phosphate <=> 6-Phospho-D-gluconate. D-Glucono-1,5-lactone 6-phosphate + H2O <=> 6-Phospho-D-gluconate (R02035, EC 3.1.1.31). Catalysed by 6-phosphogluconolactonase: pgl (MON40_03000).
Step 3: 6-Phospho-D-gluconate <=> D-Ribulose 5-phosphate. 6-Phospho-D-gluconate + NADP+ <=> D-Ribulose 5-phosphate + CO2 + NADPH + H+ (R01528, EC 1.1.1.44). Catalysed by 6-phosphogluconate dehydrogenase: gnd (MON40_00370). Alternatively: 6-Phospho-D-gluconate + NAD+ <=> D-Ribulose 5-phosphate + CO2 + NADH + H+ (R10221, EC 1.1.1.343). Catalysed by 6-phosphogluconate dehydrogenase: gnd.
Step 4: D-Ribulose 5-phosphate <=> D-Xylulose 5-phosphate (R01529, EC 5.1.3.1). Catalysed by ribulose-phosphate 3-epimerase: rpe (MON40_06370).
Step 5: From the product of step 3: D-Ribulose 5-phosphate <=> D-Ribose 5-phosphate. D-Ribose 5-phosphate <=> D-Ribulose 5-phosphate (R01056, EC 5.3.1.6). Catalysed by ribose 5-phosphate isomerase A: rpiA (MON40_06535); ribose 5-phosphate isomerase B: MON40_05815.
Step 6: D-Ribose 5-phosphate + D-Xylulose 5-phosphate <=> Sedoheptulose 7-phosphate + D-Glyceraldehyde 3-phosphate. Sedoheptulose 7-phosphate + D-Glyceraldehyde 3-phosphate <=> D-Ribose 5-phosphate + D-Xylulose 5-phosphate (R01641, EC 2.2.1.1). Catalysed by transketolase: tkt (MON40_09250).
Step 7: Sedoheptulose 7-phosphate + D-Glyceraldehyde 3-phosphate <=> D-Erythrose 4-phosphate + D-Fructose 6-phosphate (R08575, EC 2.2.1.2). Catalysed by transaldolase: tal (MON40_02570).
Step 8: D-Erythrose 4-phosphate + D-Xylulose 5-phosphate <=> D-Fructose 6-phosphate + D-Glyceraldehyde 3-phosphate. D-Fructose 6-phosphate + D-Glyceraldehyde 3-phosphate <=> D-Erythrose 4-phosphate + D-Xylulose 5-phosphate (R01067, EC 2.2.1.1). Catalysed by transketolase: tkt.
Step 9: D-Fructose 6-phosphate <=> alpha-D-Glucose 6-phosphate. alpha-D-Glucose 6-phosphate <=> D-Fructose 6-phosphate (R13199, EC 5.3.1.9). Catalysed by glucose-6-phosphate isomerase: pgi (MON40_02980), pgi (MON40_11015).
Step 10: alpha-D-Glucose 6-phosphate <=> beta-D-Glucose 6-phosphate (R02739, EC 5.1.3.15, 5.3.1.9). Catalysed by glucose-6-phosphate 1-epimerase: MON40_04005; glucose-6-phosphate isomerase: pgi.

Reaction sequence 5
Step 1: Pyruvate <=> (S)-2-Acetolactate. (S)-2-Acetolactate + CO2 <=> 2 Pyruvate (R00226, EC 2.2.1.6). Catalysed by acetolactate synthase I/II/III large subunit: ilvB (MON40_05215); acetolactate synthase I/III small subunit: ilvN (MON40_05220).
Step 2: (S)-2-Acetolactate <=> 3-Hydroxy-3-methyl-2-oxobutanoic acid (R05071, EC 1.1.1.86). Catalysed by ketol-acid reductoisomerase: ilvC (MON40_05230).
Step 3: 3-Hydroxy-3-methyl-2-oxobutanoic acid => (R)-2,3-Dihydroxy-3-methylbutanoate. (R)-2,3-Dihydroxy-3-methylbutanoate + NADP+ <=> 3-Hydroxy-3-methyl-2-oxobutanoic acid + NADPH + H+ (R04440, EC 1.1.1.86). Catalysed by ketol-acid reductoisomerase: ilvC.
  Alternative to steps 2-3: (S)-2-Acetolactate => (R)-2,3-Dihydroxy-3-methylbutanoate. (R)-2,3-Dihydroxy-3-methylbutanoate + NADP+ <=> (S)-2-Acetolactate + NADPH + H+ (R04439, EC 1.1.1.86). Catalysed by ketol-acid reductoisomerase: ilvC.
Step 4: (R)-2,3-Dihydroxy-3-methylbutanoate <=> 3-Methyl-2-oxobutanoic acid. (R)-2,3-Dihydroxy-3-methylbutanoate <=> 3-Methyl-2-oxobutanoic acid + H2O (R04441, EC 4.2.1.9). Catalysed by dihydroxy-acid dehydratase: ilvD (MON40_06695).
Step 5: 3-Methyl-2-oxobutanoic acid <=> L-Valine. L-Valine + 2-Oxoglutarate <=> 3-Methyl-2-oxobutanoic acid + L-Glutamate (R01214, EC 2.6.1.42). Catalysed by branched-chain amino acid aminotransferase: ilvE (MON40_10590).
Step 6: New starting compound: 2-Oxobutanoate <=> (S)-2-Aceto-2-hydroxybutanoate. Pyruvate + 2-Oxobutanoate <=> (S)-2-Aceto-2-hydroxybutanoate + CO2 (R08648, EC 2.2.1.6). Catalysed by acetolactate synthase I/II/III large subunit: ilvB; acetolactate synthase I/III small subunit: ilvN.
Step 7: (S)-2-Aceto-2-hydroxybutanoate <=> (R)-3-Hydroxy-3-methyl-2-oxopentanoate (R05069, EC 1.1.1.86). Catalysed by ketol-acid reductoisomerase: ilvC.
Step 8: (R)-3-Hydroxy-3-methyl-2-oxopentanoate => (R)-2,3-Dihydroxy-3-methylpentanoate. (R)-2,3-Dihydroxy-3-methylpentanoate + NADP+ <=> (R)-3-Hydroxy-3-methyl-2-oxopentanoate + NADPH + H+ (R05068, EC 1.1.1.86). Catalysed by ketol-acid reductoisomerase: ilvC.
Step 9: (R)-2,3-Dihydroxy-3-methylpentanoate <=> (S)-3-Methyl-2-oxopentanoic acid. (R)-2,3-Dihydroxy-3-methylpentanoate <=> (S)-3-Methyl-2-oxopentanoic acid + H2O (R05070, EC 4.2.1.9). Catalysed by dihydroxy-acid dehydratase: ilvD.
Step 10: (S)-3-Methyl-2-oxopentanoic acid <=> L-Isoleucine. L-Isoleucine + 2-Oxoglutarate <=> (S)-3-Methyl-2-oxopentanoic acid + L-Glutamate (R02199, EC 2.6.1.42). Catalysed by branched-chain amino acid aminotransferase: ilvE.

Reaction sequence 6
Step 1: 5-Phospho-alpha-D-ribose 1-diphosphate + L-Glutamine <=> 5-Phosphoribosylamine. 5-Phosphoribosylamine + Diphosphate + L-Glutamate <=> L-Glutamine + 5-Phospho-alpha-D-ribose 1-diphosphate + H2O (R01072, EC 2.4.2.14). Catalysed by amidophosphoribosyltransferase: purF (MON40_02035).
Step 2: 5-Phosphoribosylamine <=> 5'-Phosphoribosylglycinamide. ATP + 5-Phosphoribosylamine + Glycine <=> ADP + Orthophosphate + 5'-Phosphoribosylglycinamide (R04144, EC 6.3.4.13). Catalysed by phosphoribosylamine---glycine ligase: purD (MON40_00440).
Step 3: 5'-Phosphoribosylglycinamide <=> 5'-Phosphoribosyl-N-formylglycinamide. 10-Formyltetrahydrofolate + 5'-Phosphoribosylglycinamide <=> Tetrahydrofolate + 5'-Phosphoribosyl-N-formylglycinamide (R04325, EC 2.1.2.2). Catalysed by phosphoribosylglycinamide formyltransferase 1: purN (MON40_04320).
Step 4: 5'-Phosphoribosyl-N-formylglycinamide <=> 2-(Formamido)-N1-(5'-phosphoribosyl)acetamidine. ATP + 5'-Phosphoribosyl-N-formylglycinamide + L-Glutamine + H2O <=> ADP + Orthophosphate + 2-(Formamido)-N1-(5'-phosphoribosyl)acetamidine + L-Glutamate (R04463, EC 6.3.5.3). Catalysed by phosphoribosylformylglycinamidine synthase: purL (MON40_04245).
Step 5: 2-(Formamido)-N1-(5'-phosphoribosyl)acetamidine <=> Aminoimidazole ribotide. ATP + 2-(Formamido)-N1-(5'-phosphoribosyl)acetamidine <=> ADP + Orthophosphate + Aminoimidazole ribotide (R04208, EC 6.3.3.1). Catalysed by phosphoribosylformylglycinamidine cyclo-ligase: purM (MON40_08155).
Step 6: Aminoimidazole ribotide <=> 5-Carboxyamino-1-(5-phospho-D-ribosyl)imidazole. ATP + Aminoimidazole ribotide + HCO3- <=> ADP + Orthophosphate + 5-Carboxyamino-1-(5-phospho-D-ribosyl)imidazole (R07404, EC 6.3.4.18). Catalysed by 5-(carboxyamino)imidazole ribonucleotide synthase: MON40_06650.
Step 7: 5-Carboxyamino-1-(5-phospho-D-ribosyl)imidazole <=> 1-(5-Phospho-D-ribosyl)-5-amino-4-imidazolecarboxylate (R07405, EC 5.4.99.18). Catalysed by 5-(carboxyamino)imidazole ribonucleotide mutase: purE (MON40_08190).
Step 8: 1-(5-Phospho-D-ribosyl)-5-amino-4-imidazolecarboxylate <=> 1-(5'-Phosphoribosyl)-5-amino-4-(N-succinocarboxamide)-imidazole. ATP + 1-(5-Phospho-D-ribosyl)-5-amino-4-imidazolecarboxylate + L-Aspartate <=> ADP + Orthophosphate + 1-(5'-Phosphoribosyl)-5-amino-4-(N-succinocarboxamide)-imidazole (R04591, EC 6.3.2.6). Catalysed by phosphoribosylaminoimidazole-succinocarboxamide synthase: MON40_09815.
Step 9: 1-(5'-Phosphoribosyl)-5-amino-4-(N-succinocarboxamide)-imidazole <=> 1-(5'-Phosphoribosyl)-5-amino-4-imidazolecarboxamide. 1-(5'-Phosphoribosyl)-5-amino-4-(N-succinocarboxamide)-imidazole <=> Fumarate + 1-(5'-Phosphoribosyl)-5-amino-4-imidazolecarboxamide (R04559, EC 4.3.2.2). Catalysed by adenylosuccinate lyase: purB (MON40_00205).
Step 10: 1-(5'-Phosphoribosyl)-5-amino-4-imidazolecarboxamide <=> 1-(5'-Phosphoribosyl)-5-formamido-4-imidazolecarboxamide. 10-Formyltetrahydrofolate + 1-(5'-Phosphoribosyl)-5-amino-4-imidazolecarboxamide <=> Tetrahydrofolate + 1-(5'-Phosphoribosyl)-5-formamido-4-imidazolecarboxamide (R04560, EC 2.1.2.3). Catalysed by phosphoribosylaminoimidazolecarboxamide formyltransferase / IMP cyclohydrolase: purH (MON40_10525).
Step 11: 1-(5'-Phosphoribosyl)-5-formamido-4-imidazolecarboxamide <=> IMP. IMP + H2O <=> 1-(5'-Phosphoribosyl)-5-formamido-4-imidazolecarboxamide (R01127, EC 3.5.4.10). Catalysed by phosphoribosylaminoimidazolecarboxamide formyltransferase / IMP cyclohydrolase: purH.

Reaction sequence 7
Step 1: L-Aspartate <=> 4-Phospho-L-aspartate. ATP + L-Aspartate <=> ADP + 4-Phospho-L-aspartate (R00480, EC 2.7.2.4). Catalysed by aspartate kinase: MON40_09780.
Step 2: 4-Phospho-L-aspartate <=> L-Aspartate 4-semialdehyde. L-Aspartate 4-semialdehyde + Orthophosphate + NADP+ <=> 4-Phospho-L-aspartate + NADPH + H+ (R02291, EC 1.2.1.11). Catalysed by aspartate-semialdehyde dehydrogenase: asd (MON40_10980).
Step 3: L-Aspartate 4-semialdehyde <=> (2S,4S)-4-Hydroxy-2,3,4,5-tetrahydrodipicolinate. L-Aspartate 4-semialdehyde + Pyruvate <=> (2S,4S)-4-Hydroxy-2,3,4,5-tetrahydrodipicolinate + H2O (R10147, EC 4.3.3.7). Catalysed by 4-hydroxy-tetrahydrodipicolinate synthase: dapA (MON40_08720).
Step 4: (2S,4S)-4-Hydroxy-2,3,4,5-tetrahydrodipicolinate <=> 2,3,4,5-Tetrahydrodipicolinate. 2,3,4,5-Tetrahydrodipicolinate + NAD+ + H2O <=> (2S,4S)-4-Hydroxy-2,3,4,5-tetrahydrodipicolinate + NADH + H+ (R04198, EC 1.17.1.8). Catalysed by 4-hydroxy-tetrahydrodipicolinate reductase: dapB (MON40_02195). Alternatively: 2,3,4,5-Tetrahydrodipicolinate + NADP+ + H2O <=> (2S,4S)-4-Hydroxy-2,3,4,5-tetrahydrodipicolinate + NADPH + H+ (R04199, EC 1.17.1.8). Catalysed by 4-hydroxy-tetrahydrodipicolinate reductase: dapB.
Step 5: 2,3,4,5-Tetrahydrodipicolinate <=> N-Succinyl-2-L-amino-6-oxoheptanedioate. Succinyl-CoA + 2,3,4,5-Tetrahydrodipicolinate + H2O <=> CoA + N-Succinyl-2-L-amino-6-oxoheptanedioate (R04365, EC 2.3.1.117). Catalysed by 2,3,4,5-tetrahydropyridine-2,6-dicarboxylate N-succinyltransferase: dapD (MON40_10995).
Step 6: N-Succinyl-2-L-amino-6-oxoheptanedioate <=> N-Succinyl-LL-2,6-diaminoheptanedioate. N-Succinyl-LL-2,6-diaminoheptanedioate + 2-Oxoglutarate <=> N-Succinyl-2-L-amino-6-oxoheptanedioate + L-Glutamate (R04475, EC 2.6.1.17). Catalysed by acetylornithine/N-succinyldiaminopimelate aminotransferase: MON40_06330; N-succinyldiaminopimelate aminotransferase: dapC (MON40_06905).
Step 7: N-Succinyl-LL-2,6-diaminoheptanedioate <=> LL-2,6-Diaminoheptanedioate. N-Succinyl-LL-2,6-diaminoheptanedioate + H2O <=> Succinate + LL-2,6-Diaminoheptanedioate (R02734, EC 3.5.1.18). Catalysed by succinyl-diaminopimelate desuccinylase: dapE (MON40_02840).
Step 8: LL-2,6-Diaminoheptanedioate <=> meso-2,6-Diaminoheptanedioate (R02735, EC 5.1.1.7). Catalysed by diaminopimelate epimerase: dapF (MON40_04995).
Step 9: meso-2,6-Diaminoheptanedioate <=> L-Lysine. meso-2,6-Diaminoheptanedioate <=> L-Lysine + CO2 (R00451, EC 4.1.1.20). Catalysed by diaminopimelate decarboxylase: lysA (MON40_00015).

Reaction sequence 8
Step 1: L-Glutamate <=> L-Glutamyl-tRNA(Glu). tRNA(Glu) + L-Glutamate + ATP <=> L-Glutamyl-tRNA(Glu) + Diphosphate + AMP (R05578, EC 6.1.1.17). Catalysed by glutamyl-tRNA synthetase: gltX (MON40_12575).
Step 2: L-Glutamyl-tRNA(Glu) <=> (S)-4-Amino-5-oxopentanoate. L-Glutamyl-tRNA(Glu) + NADPH + H+ <=> (S)-4-Amino-5-oxopentanoate + tRNA(Glu) + NADP+ (R04109, EC 1.2.1.70). Catalysed by glutamyl-tRNA reductase: hemA (MON40_09875).
Step 3: (S)-4-Amino-5-oxopentanoate <=> 5-Aminolevulinate. 5-Aminolevulinate <=> (S)-4-Amino-5-oxopentanoate (R02272, EC 5.4.3.8). Catalysed by glutamate-1-semialdehyde 2,1-aminomutase: hemL (MON40_00880).
Step 4: 5-Aminolevulinate <=> Porphobilinogen. 2 5-Aminolevulinate <=> Porphobilinogen + 2 H2O (R00036, EC 4.2.1.24). Catalysed by porphobilinogen synthase: hemB (MON40_06940).
Step 5: Porphobilinogen <=> Hydroxymethylbilane. 4 Porphobilinogen + H2O <=> Hydroxymethylbilane + 4 Ammonia (R00084, EC 2.5.1.61). Catalysed by hydroxymethylbilane synthase: hemC (MON40_04490).
Step 6: Hydroxymethylbilane <=> Uroporphyrinogen III. Hydroxymethylbilane <=> Uroporphyrinogen III + H2O (R03165, EC 4.2.1.75). Catalysed by uroporphyrinogen-III synthase: MON40_05635.

The pathway described above: Metabolic pathways - Neisseria macacae
KEGG pathway nmb01100
Class: Pathway map
